Energy Metabolism in an organism or community that the file does not name
Subsystem of D2M19 (sirno/niche_expansion_data), a genome-scale metabolic model of an organism or community that the file does not name. It holds 8 reactions and 6 genes.
The model file names no subsystems; reactions are grouped by the subsystem or pathway that their identifiers have in BiGG, VMH, KEGG or MetaCyc, so a group may be only a fragment of its pathway.

reaction | equation | compartment | EC | gene rule | PMID
Quinon:iron(III) oxidoreductase | 2 Fe3+ [extracellular space] + Ubiquinol [cytosol] -> 2 Fe2+ [extracellular space] + 2 H+ [extracellular space] + Ubiquinone [cytosol] | several | - | - | -
Cytochrome-c oxidase (2 protons translocated) periplasm | 4 H+ [cytosol] + 0.5 O2 [cytosol] + 2 Ferrocytochrome C [cytosol] -> H2O [cytosol] + 2 H+ [periplasm] + 2 Ferricytochrome c [cytosol] | several | 1.9.3.1 | SEED_fig_6666666_289150_peg_3667 | -
Cytochrome b Cytochrome c electron transfer | Ferrocytochrome c C42H53FeN8O6S2 + Ferricytochrome c <-> Ferricytochrome b + Ferrocytochrome C | cytosol | - | SEED_fig_6666666_289150_peg_579 | -
Cytochrome b Menaquinone oxidoreductase | Menaquinol 8 [cytosol] + 2 Ferricytochrome b [cytosol] -> Menaquinone 8 [cytosol] + 2 H+ [periplasm] + 2 Ferrocytochrome c C42H53FeN8O6S2 [cytosol] | several | - | SEED_fig_6666666_289150_peg_542 | -
Menaquinone cytochrome oxidoreductase (periplasmic) 3 proton translocated / 2e- | H+ [cytosol] + Menaquinol 8 [cytosol] + 2 Ferricytochrome c [cytosol] -> Menaquinone 8 [cytosol] + 3 H+ [periplasm] + 2 Ferrocytochrome C [cytosol] | several | - | SEED_fig_6666666_289150_peg_1352 or SEED_fig_6666666_289150_peg_3356 | -
Periplasmic Cytochromes Intracellular cytochrome electron transfer (proton coupled, 1 H+ in) | H+ [cytosol] + Ferricytochrome c [cytosol] + Periplasmic cytochromes c type - reduced [periplasm] -> H+ [periplasm] + Ferrocytochrome C [cytosol] + Periplasmic cytochromes c type oxidized [periplasm] | several | - | SEED_fig_6666666_289150_peg_579 | -
Rubredoxin oxidoreductase | NADH + 2 Rubredoxin oxidized -> H+ + NAD+ + 2 Rubredoxin reduced | cytosol | - | SEED_fig_6666666_289150_peg_926 | -
Rubredoxin oxygen reductase | 4 H+ + O2 + 4 Rubredoxin reduced -> 2 H2O + 4 Rubredoxin oxidized | cytosol | - | SEED_fig_6666666_289150_peg_926 | -